phaeogem Phytophthora infestans: NAD/NADP-NADH/NADPH cytosolic interconversion (yeast)
Organism: Phytophthora infestans
4 reactions and 14 genes.

1. D-Glucose-6-phosphate:NADP+ 1-oxoreductase
   D-glucopyranose 6-phosphate + NADP+ → 6-phospho D-glucono-1,5-lactone + NADPH + H+  (cytosol)
   Genes: (PITG_00146T0) or (PITG_09281T0) or (PITG_15449T0) or (PITG_08073T0) or (PITG_08598T0)

2. IDH (ambiguous)
   D-threo-isocitrate + NADP+ ⇌ 2-oxoglutarate + CO2 + NADPH  (cytosol)
   Genes: (PITG_07056T0) or (PITG_04441T0) or (PITG_23158T0)

3. ATP:NAD+ 2'-phosphotransferase
   NAD+ + ATP → H+ + NADP+ + ADP  (cytosol)
   Genes: (PITG_03067T0 and PITG_21579T0) or (PITG_02750T0) or (PITG_00257T0) or (PITG_13736T0) or (PITG_20285T0)

4. NADH kinase
   NADH + ATP → H+ + NADPH + ADP  (cytosol)
   Genes: (PITG_00257T0) or (PITG_02750T0)

Genes: PITG_00146T0, PITG_09281T0, PITG_15449T0, PITG_08073T0, PITG_08598T0, PITG_07056T0, PITG_04441T0, PITG_23158T0, PITG_03067T0, PITG_21579T0, PITG_02750T0, PITG_00257T0, PITG_13736T0, PITG_20285T0